One subsystem of Lactobacillus reuteri strain 103p (Tjmoutinho/Lactobacillus), a genome-scale metabolic model of Limosilactobacillus reuteri: 5 reactions and 4 genes.
The model file names no subsystems; reactions are grouped by the subsystem or pathway that their identifiers have in BiGG, VMH, KEGG or MetaCyc, so a group may be only a fragment of its pathway.

- H2O + H+ + 2-Phenylacetamide <=> NH3 + PACT in the cytosol. 2-phenylacetamide amidohydrolase (EC 3.5.1.4), encoded by 1598_._345_._peg_._1347.
- NAD + CoA + Acetaldehyde <=> NADH + Acetyl-CoA + H+ in the cytosol. acetaldehyde:NAD+ oxidoreductase (CoA-acetylating) (EC 1.2.1.10), encoded by 1598_._345_._peg_._1322.
- H2O + 2-Hydroxy-6-oxonona-2,4-diene-1,9-dioate => Succinate + H+ + Oxopent-4-enoate in the cytosol. 2-Hydroxy-6-oxonona-2,4-diene-1,9-dioate succinylhydrolase (EC 3.7.1.-, 3.7.1.14), encoded by 1598_._345_._peg_._1680.
- H2O + 2-Hydroxy-6-ketononatrienedioate => H+ + Fumarate + Oxopent-4-enoate in the cytosol. 2-hydroxy-6-ketononotrienedioate hydrolase (EC 3.7.1.-, 3.7.1.14), encoded by 1598_._345_._peg_._1680.
- NAD + 4 H+ + (3S)-3-Hydroxyadipyl-CoA <=> NADH + 3-Oxoadipyl-CoA in the cytosol. (S)-3-hydroxyacyl-CoA:NAD+ oxidoreductase (EC 1.1.1.157, 1.1.1.35), encoded by 1598_._345_._peg_._1082 or 1598_._345_._peg_._1082.

Subsystem: Phenylalanine metabolism